# Cardiolipin Biosynthesis CL(16:0/16:0/18:4(6Z,9Z,12Z,15Z)/20:5(5Z,8Z,11Z,14Z,17Z)) (SMP0663887)

Organism: Rattus norvegicus
Category: Metabolite Pathway / Metabolic
Propagated by homology from SMP0223373

## Summary
Cardiolipin (CL) is an important component of the inner mitochondrial membrane where it constitutes about 20% of the total lipid composition. It is essential for the optimal function of numerous enzymes that are involved in mitochondrial energy metabolism (Wikipedia). Cardiolipin biosynthesis occurs mainly in the mitochondria, but there also exists an alternative synthesis route for CDP-diacylglycerol that takes place in the endoplasmic reticulum. This second route may supplement this pathway. All membrane-localized enzymes are coloured dark green in the image. First, dihydroxyacetone phosphate (or glycerone phosphate) from glycolysis is used by the cytosolic enzyme glycerol-3-phosphate dehydrogenase [NAD(+)] to synthesize sn-glycerol 3-phosphate. Second, the mitochondrial outer membrane enzyme glycerol-3-phosphate acyltransferase esterifies an acyl-group to the sn-1 position of sn-glycerol 3-phosphate to form 1-acyl-sn-glycerol 3-phosphate (lysophosphatidic acid or LPA). Third, the enzyme 1-acyl-sn-glycerol-3-phosphate acyltransferase converts LPA into phosphatidic acid (PA or 1,2-diacyl-sn-glycerol 3-phosphate) by esterifying an acyl-group to the sn-2 position of the glycerol backbone. PA is then transferred to the inner mitochondrial membrane to continue cardiolipin synthesis. Fourth, magnesium-dependent phosphatidate cytidylyltransferase catalyzes the conversion of PA into CDP-diacylglycerol. Fifth, CDP-diacylglycerol--glycerol-3-phosphate 3-phosphatidyltransferase synthesizes phosphatidylglycerophosphate (PGP). Sixth, phosphatidylglycerophosphatase and protein-tyrosine phosphatase dephosphorylates PGP to form phosphatidylglycerol (PG). Last, cardiolipin synthase catalyzes the synthesis of cardiolipin by transferring a phosphatidyl group from a second CDP-diacylglycerol to PG. It requires a divalent metal cation cofactor.

## References
PMID 15057822, PMID 22673903, PMID 15489334, PMID 15632090